S1SBMLmodel (MolecularBioinformatics/NAD-GSMM): Alcohol metabolism
Organism: Homo sapiens
6 reactions and 9 genes.

reaction | equation | compartment | EC | gene rule | PMID
ALCD2yf: ALCD2yf Ethanol + NADP+ --> Acetaldehyde + NADPH + H+ | Ethanol + NADP -> Acetaldehyde + H + NADPH | unknownCompartment1 | 1.1.1.2 | AKR1A1 | -
ACALDtm: ACALDtm Acetaldehyde diffusion into mitochondrion | Acetaldehyde [unknownCompartment2] <-> Acetaldehyde [unknownCompartment1] | several | - | COBRAProtein231 | -
ALDD2x: ALDD2x Acetaldehyde + NAD+ + H2O --> Acetate + NADH + H+ | Acetaldehyde + H2O + NAD -> Acetate + 2 H + NADH | unknownCompartment1 | 1.2.1.3 | ALDH7A1 or ALDH9A1 | -
ALCD2if: ALCD2if Ethanol + NAD+ --> Acetaldehyde + NADH + H+ | Ethanol + NAD -> Acetaldehyde + H + NADH | unknownCompartment1 | 1.1.1.1 | ADH1C and ADH5 | -
ALDD2xm: ALDD2xm Acetaldehyde + NAD+ + H2O --> Acetate + NADH + H+ | Acetaldehyde + H2O + NAD -> Acetate + 2 H + NADH | unknownCompartment2 | 1.2.1.3 | ALDH1B1 or ALDH3A2 or ALDH7A1 or ALDH9A1 | -
ACSm: ACSm ATP + Acetate + CoA --> AMP + Diphosphate + Acetyl-CoA | Acetate + ATP + CoA -> Acetyl-CoA + AMP + Diphosphate | unknownCompartment2 | 6.2.1.1 | ACSS1 | -

Genes: AKR1A1, ADH1C, ADH5, COBRAProtein231, ALDH1B1, ALDH3A2, ALDH7A1, ALDH9A1, ACSS1